One subsystem of Achromobacter xylosoxidans GCA_001810925.1 (cristalzucsd/Achromobacter_xylosoxidans), a genome-scale metabolic model of Achromobacter xylosoxidans: 3 reactions and 7 genes.
The model file names no subsystems; reactions are grouped by the subsystem or pathway that their identifiers have in BiGG, VMH, KEGG or MetaCyc, so a group may be only a fragment of its pathway.

1. Methylcrotonoyl-CoA carboxylase, EC 6.4.1.4
   ATP + Bicarbonate + 3-Methylbut-2-enoyl-CoA => H+ + ADP + Phosphate + 3-Methylglutaconyl-CoA  (cytoplasm)
   Genes: G_OFL40615__46__1 [OFL40615.1] and G_OFL40616__46__1 [OFL40616.1]

2. Methylglutaconyl-CoA hydratase, EC 4.2.1.18
   H2O + 3-Methylglutaconyl-CoA <=> Hydroxymethylglutaryl CoA  (cytoplasm)
   Genes: G_OFL42777__46__1 [OFL42777.1] or G_OFL37107__46__1 [OFL37107.1]

3. 2-oxoisovalerate dehydrogenase (acylating; 4-methyl-2-oxopentaoate), EC 1.2.1, 1.2.1.25
   Nicotinamide adenine dinucleotide + 4-Methyl-2-oxopentanoate + Coenzyme A <=> Nicotinamide adenine dinucleotide - reduced + CO2 + Isovaleryl-CoA  (cytoplasm)
   Genes: G_OFL38304__46__1 [OFL38304.1] and G_OFL38302__46__1 [OFL38302.1] and G_OFL38305__46__1 [OFL38305.1] and G_OFL38304__46__1 [OFL38304.1]

Genes: G_OFL40615__46__1, G_OFL40616__46__1, G_OFL38304__46__1, G_OFL38302__46__1, G_OFL38305__46__1, G_OFL42777__46__1, G_OFL37107__46__1

Subsystem: Valine, leucine and isoleucine degradation